One subsystem of AGORA2 Staphylococcus aureus subsp aureus USA300 TCH1516, a genome-scale metabolic model of Staphylococcus aureus subsp aureus USA300 TCH1516, version 2.01: 3 reactions and 4 genes.

- H2O + O-Phospho-4-hydroxy-L-threonine => 4-Hydroxy-L-threonine + phosphate in the cytosol. 4-Hydroxy-L-threonine synthase (EC 4.2.3.1), encoded by USA300HOU_RS06755.
- 4-Phospho-D-erythronate + NAD+ <=> H+ + NADH + 2-Oxo-3-hydroxy-4-phosphobutanoate in the cytosol. Erythronate 4-phosphate (4per) dehydrogenase (EC 1.1.1.290), encoded by 451516.9.1810_4.peg.
- Glyceraldehyde 3-phosphate + L-glutamine + D-ribulose 5-phosphate(2-) => L-glutamate + 3 H2O + H+ + phosphate + Pyridoxal 5-phosphate in the cytosol. Pyridoxine biosynthesis glutamine amidotransferase (EC 2.4.2.-), encoded by USA300HOU_RS02735 or USA300HOU_RS02730.

Subsystem: Vitamin B6 metabolism